Lactobacillus reuteri strain 484_32 (Tjmoutinho/Lactobacillus): Tryptophan metabolism
Organism: Limosilactobacillus reuteri
3 reactions and 3 genes.
The model file names no subsystems; reactions are grouped by the subsystem or pathway that their identifiers have in BiGG, VMH, KEGG or MetaCyc, so a group may be only a fragment of its pathway.

reaction | equation | compartment | EC | gene rule | PMID
rxn03366 | H2O + NADP + 5-(2'-Formylethyl)-4,6-dihydroxypicolinate <-> NADPH + 2 H+ + 5-(2'-Carboxyethyl)-4,6-dihydroxypicolinate | cytosol | 1.2.1.- | 1598_._176_._peg_._142 or 1598_._176_._peg_._2033 | -
rxn03365 | H2O + NAD + 5-(2'-Formylethyl)-4,6-dihydroxypicolinate <-> NADH + 2 H+ + 5-(2'-Carboxyethyl)-4,6-dihydroxypicolinate | cytosol | 1.2.1.- | 1598_._176_._peg_._142 or 1598_._176_._peg_._2033 | -
Indole-3-acetamide amidohydrolase | H2O + Indole-3-acetamide -> NH3 + Indoleacetate | cytosol | 3.5.1.4 | 1598_._176_._peg_._2409 | -

Genes: 1598_._176_._peg_._142, 1598_._176_._peg_._2033, 1598_._176_._peg_._2409